Exchange and demand reactions in an organism or community that the file does not name (part 1 of 7)
Subsystem of modelKMX_Humantransferin (edkerk/pcSecYeastSpecies), a genome-scale metabolic model of an organism or community that the file does not name. It holds 10906 reactions.

Boundary reactions, extracellular, both ways: H2O; H+; oxygen; D-glucose; ammonium; sulphate; phosphate; myo-inositol; iron; nicotinate; pyridoxine; thiamine; (R)-pantothenate; 4-aminobenzoate; 5-formyltetrahydrofolic acid; biotin; potassium; riboflavin; sodium.

Boundary reactions, extracellular, leaves the system: (R,R)-2,3-butanediol; (R)-carnitine; (R)-lactate; (R)-mevalonate; (S)-3-methyl-2-oxopentanoate; (S)-lactate; (S)-malate; 14-demethyllanosterol; 2-isopropylmalate; 2-oxoglutarate; 2-phenylethanol; 2'-deoxyadenosine; 2'-deoxyguanosine; 2'-deoxyinosine; 2'-deoxyuridine; 3-methylbutanal; 5-aminolevulinate; 7,8-diaminononanoate; 8-amino-7-oxononanoate; 9H-xanthine; adenine; adenosine 3',5'-bismonophosphate; adenosine; allantoate; allantoin; alpha-D-glucosamine 6-phosphate; alpha-D-glucose; ascorbate; beta-alanine; beta-D-fructose; beta-D-glucose; butanoic acid; butyrate; carbon dioxide; cellobiose; choline; citrate; cytidine; cytosine; D-alanine; D-arabinose; D-arginine; D-fructose; D-galactose; D-galacturonate; D-glucitol; D-gluconic acid; D-glucosamine; D-mannitol; D-mannose; D-ornithine; D-proline; D-ribose; D-xylose; decanoate; deoxycytidine; DL-glutamate; dTTP; episterol; ergosta-5,7,22,24(28)-tetraen-3beta-ol; ergosterol; ethanol; ethanolamine; ethyl acetate; fecosterol; FMN; folate; formate; fumarate; gamma-aminobutyrate; glutathione disulfide; glutathione; glycerol; glycolaldehyde; glyoxylate; guanine; guanosine; histamine; inosine; inulin; isoamyl acetate; isoamylol; isobutanol; isobutyl acetate; isobutyraldehyde; isocitrate; L-alanine; L-arabinitol; L-arabinose; L-arginine; L-asparagine; L-aspartate; L-citrulline; L-cysteine; L-glucitol; L-glutamate; L-glutamine; L-glycine; L-histidine; L-homoserine; L-isoleucine; L-leucine; L-lysine; L-methionine; L-ornithine; L-phenylalanine; L-proline; L-selenocysteine; L-serine; L-sorbose; L-threonine; L-tryptophan; L-tyrosine; L-valine; lactose; lanosterol; laurate; linoleate; maltose; melibiose; methanol; myristate; nitrate; nitric oxide; NMN; octanoate; oleate; oxaloacetate; palmitate; palmitoleate; pectin; phenethyl acetate; phenylacetaldehyde; putrescine; raffinose; ribitol; S-adenosyl-L-methionine; sn-glycero-3-phosphocholine; spermidine; spermine; starch; stearate; succinate; sucrose; sulphite; taurine; TDP; thymidine; TMP; trehalose.

Boundary reactions, extracellular, leaves the system: uracil; urea; uridine; vitamin D2; vitamin D3; xanthosine; xylitol; zymosterol; biomass; Humantransferin_folding.

Boundary reactions, extracellular, closed by default: acetaldehyde; acetate; bicarbonate; pyridoxal; pyruvate.

Boundary reactions, cytoplasm, leaves the system: 5''''-deoxyadenosine; r 0001 1 complex; r 0001 2 complex; r 0001 3 complex; r 0002 complex; r 0003 complex; r 0004 1 complex; r 0004 2 complex; r 0005 complex; r 0006 fwd complex; r 0006 rvs complex; r 0007 1 complex; r 0007 2 complex; r 0007 3 complex; r 0007 4 complex; r 0007 5 complex; r 0008 1 complex; r 0008 2 complex; r 0008 3 complex; r 0008 4 complex; r 0008 5 complex; r 0009 1 complex; r 0009 2 complex; r 0009 3 complex; r 0009 4 complex; r 0009 5 complex; r 0010 1 complex; r 0010 2 complex; r 0010 3 complex; r 0010 4 complex; r 0010 5 complex; r 0011 1 complex; r 0011 2 complex; r 0011 3 complex; r 0011 4 complex; r 0011 5 complex; r 0011 6 complex; r 0012 1 complex; r 0012 2 complex; r 0012 3 complex; r 0012 4 complex; r 0012 5 complex; r 0012 6 complex; r 0013 1 complex; r 0013 2 complex; r 0013 3 complex; r 0013 4 complex; r 0013 5 complex; r 0013 6 complex; r 0013 7 complex; r 0014 1 complex; r 0014 2 complex; r 0014 3 complex; r 0014 4 complex; r 0014 5 complex; r 0014 6 complex; r 0014 7 complex; r 0015 complex; r 0016 complex; r 0017 complex; r 0018 complex; r 0019 complex; r 0020 fwd complex; r 0020 rvs complex; r 0021 1 fwd complex; r 0021 1 rvs complex; r 0021 2 fwd complex; r 0021 2 rvs complex; r 0021 3 fwd complex; r 0021 3 rvs complex; r 0022 fwd complex; r 0022 rvs complex; r 0023 fwd complex; r 0023 rvs complex; r 0024 1 fwd complex; r 0024 1 rvs complex; r 0024 2 fwd complex; r 0024 2 rvs complex; r 0024 3 fwd complex; r 0024 3 rvs complex; r 0024 4 fwd complex; r 0024 4 rvs complex; r 0025 complex; r 0026 fwd complex; r 0026 rvs complex; r 0027 complex; r 0028 fwd complex; r 0028 rvs complex; r 0029 1 fwd complex; r 0029 1 rvs complex; r 0029 2 fwd complex; r 0029 2 rvs complex; r 0030 fwd complex; r 0030 rvs complex; r 0031 complex; r 0032 complex; r 0033 complex; r 0034 fwd complex; r 0034 rvs complex; r 0035 1 complex; r 0035 2 complex; r 0036 1 complex; r 0036 2 complex; r 0037 1 fwd complex; r 0037 1 rvs complex; r 0037 2 fwd complex; r 0037 2 rvs complex; r 0037 3 fwd complex; r 0037 3 rvs complex; r 0038 1 fwd complex; r 0038 1 rvs complex; r 0038 2 fwd complex; r 0038 2 rvs complex; r 0038 3 fwd complex; r 0038 3 rvs complex; r 0039 complex; r 0040 1 complex; r 0040 2 complex; r 0041 1 complex; r 0041 2 complex; r 0042 complex; r 0043 complex; r 0044 complex; r 0045 1 complex; r 0045 2 complex; r 0046 fwd complex; r 0046 rvs complex; r 0047 fwd complex; r 0047 rvs complex; r 0048 1 fwd complex; r 0048 1 rvs complex; r 0048 2 fwd complex; r 0048 2 rvs complex; r 0049 1 complex; r 0049 2 complex; r 0050 1 complex; r 0050 2 complex; r 0051 1 fwd complex; r 0051 1 rvs complex; r 0051 2 fwd complex; r 0051 2 rvs complex; r 0052 fwd complex; r 0052 rvs complex; r 0053 fwd complex; r 0053 rvs complex; r 0054 complex; r 0055 complex; r 0056 1 complex; r 0056 2 complex; r 0057 1 complex.

Boundary reactions, cytoplasm, leaves the system: r 0057 2 complex; r 0057 3 complex; r 0057 4 complex; r 0058 fwd complex; r 0058 rvs complex; r 0059 fwd complex; r 0059 rvs complex; r 0060 1 fwd complex; r 0060 1 rvs complex; r 0060 2 fwd complex; r 0060 2 rvs complex; r 0061 complex; r 0062 fwd complex; r 0062 rvs complex; r 0063 fwd complex; r 0063 rvs complex; r 0064 complex; r 0065 fwd complex; r 0065 rvs complex; r 0066 fwd complex; r 0066 rvs complex; r 0067 1 complex; r 0067 2 complex; r 0068 complex; r 0069 complex; r 0070 1 fwd complex; r 0070 1 rvs complex; r 0070 2 fwd complex; r 0070 2 rvs complex; r 0070 3 fwd complex; r 0070 3 rvs complex; r 0070 4 fwd complex; r 0070 4 rvs complex; r 0070 5 fwd complex; r 0070 5 rvs complex; r 0071 complex; r 0072 fwd complex; r 0072 rvs complex; r 0073 complex; r 0074 fwd complex; r 0074 rvs complex; r 0075 fwd complex; r 0075 rvs complex; r 0076 1 complex; r 0076 2 complex; r 0077 fwd complex; r 0077 rvs complex; r 0078 fwd complex; r 0078 rvs complex; r 0079 complex; r 0080 fwd complex; r 0080 rvs complex; r 0081 complex; r 0082 fwd complex; r 0082 rvs complex; r 0083 complex; r 0084 complex; r 0085 fwd complex; r 0085 rvs complex; r 0086 fwd complex; r 0086 rvs complex; r 0087 fwd complex; r 0087 rvs complex; r 0088 1 complex; r 0088 2 complex; r 0089 1 complex; r 0089 2 complex; r 0089 3 complex; r 0090 1 fwd complex; r 0090 1 rvs complex; r 0090 2 fwd complex; r 0090 2 rvs complex; r 0091 fwd complex; r 0091 rvs complex; r 0092 fwd complex; r 0092 rvs complex; r 0093 fwd complex; r 0093 rvs complex; r 0094 complex; r 0095 complex; r 0096 complex; r 0097 complex; r 0098 complex; r 0099 fwd complex; r 0099 rvs complex; r 0100 fwd complex; r 0100 rvs complex; r 0101 complex; r 0102 fwd complex; r 0102 rvs complex; r 0103 complex; r 0104 complex; r 0105 complex; r 0106 1 complex; r 0106 2 complex; r 0106 3 complex; r 0107 complex; r 0108 complex; r 0109 1 complex; r 0109 2 complex; r 0109 3 complex; r 0110 complex; r 0111 1 complex; r 0111 2 complex; r 0111 3 complex; r 0112 1 fwd complex; r 0112 1 rvs complex; r 0112 2 fwd complex; r 0112 2 rvs complex; r 0112 3 fwd complex; r 0112 3 rvs complex; r 0113 1 fwd complex; r 0113 1 rvs complex; r 0113 2 fwd complex; r 0113 2 rvs complex; r 0113 3 fwd complex; r 0113 3 rvs complex; r 0114 complex; r 0115 fwd complex; r 0115 rvs complex; r 0117 complex; r 0118 complex; r 0119 fwd complex; r 0119 rvs complex; r 0120 1 fwd complex; r 0120 1 rvs complex; r 0120 2 fwd complex; r 0120 2 rvs complex; r 0121 1 complex; r 0121 2 complex; r 0121 3 complex; r 0122 1 complex; r 0122 2 complex; r 0123 1 complex; r 0123 2 complex; r 0123 3 complex; r 0123 4 complex; r 0124 complex; r 0125 complex; r 0126 complex; r 0127 complex; r 0128 complex; r 0129 complex; r 0130 fwd complex; r 0130 rvs complex; r 0131 fwd complex; r 0131 rvs complex; r 0132 fwd complex; r 0132 rvs complex; r 0133 1 fwd complex.

Boundary reactions, cytoplasm, leaves the system: r 0133 1 rvs complex; r 0133 2 fwd complex; r 0133 2 rvs complex; r 0134 1 complex; r 0134 2 complex; r 0135 complex; r 0136 1 fwd complex; r 0136 1 rvs complex; r 0136 2 fwd complex; r 0136 2 rvs complex; r 0137 1 fwd complex; r 0137 1 rvs complex; r 0137 2 fwd complex; r 0137 2 rvs complex; r 0138 1 fwd complex; r 0138 1 rvs complex; r 0138 2 fwd complex; r 0138 2 rvs complex; r 0139 1 fwd complex; r 0139 1 rvs complex; r 0139 2 fwd complex; r 0139 2 rvs complex; r 0140 complex; r 0141 1 fwd complex; r 0141 1 rvs complex; r 0141 2 fwd complex; r 0141 2 rvs complex; r 0142 1 fwd complex; r 0142 1 rvs complex; r 0142 2 fwd complex; r 0142 2 rvs complex; r 0143 1 fwd complex; r 0143 1 rvs complex; r 0143 2 fwd complex; r 0143 2 rvs complex; r 0144 1 complex; r 0144 2 complex; r 0145 complex; r 0146 complex; r 0147 1 complex; r 0147 2 complex; r 0148 1 complex; r 0148 2 complex; r 0148 3 complex; r 0149 complex; r 0150 1 complex; r 0150 2 complex; r 0151 1 fwd complex; r 0151 1 rvs complex; r 0151 2 fwd complex; r 0151 2 rvs complex; r 0152 complex; r 0153 1 complex; r 0153 2 complex; r 0153 3 complex; r 0154 fwd complex; r 0154 rvs complex; r 0155 complex; r 0156 fwd complex; r 0156 rvs complex; r 0157 fwd complex; r 0157 rvs complex; r 0158 fwd complex; r 0158 rvs complex; r 0159 fwd complex; r 0159 rvs complex; r 0160 complex; r 0161 1 complex; r 0161 2 complex; r 0162 complex; r 0163 1 complex; r 0163 2 complex; r 0164 complex; r 0165 fwd complex; r 0165 rvs complex; r 0166 1 fwd complex; r 0166 1 rvs complex; r 0166 2 fwd complex; r 0166 2 rvs complex; r 0166 3 fwd complex; r 0166 3 rvs complex; r 0166 4 fwd complex; r 0166 4 rvs complex; r 0167 1 fwd complex; r 0167 1 rvs complex; r 0167 2 fwd complex; r 0167 2 rvs complex; r 0168 1 fwd complex; r 0168 1 rvs complex; r 0168 2 fwd complex; r 0168 2 rvs complex; r 0169 1 complex; r 0169 2 complex; r 0169 3 complex; r 0170 1 complex; r 0170 2 complex; r 0170 3 complex; r 0171 fwd complex; r 0171 rvs complex; r 0172 complex; r 0173 complex; r 0174 fwd complex; r 0174 rvs complex; r 0175 1 complex; r 0175 10 complex; r 0175 11 complex; r 0175 2 complex; r 0175 3 complex; r 0175 4 complex; r 0175 5 complex; r 0175 6 complex; r 0175 7 complex; r 0175 8 complex; r 0175 9 complex; r 0176 1 complex; r 0176 2 complex; r 0177 1 complex; r 0177 10 complex; r 0177 2 complex; r 0177 3 complex; r 0177 4 complex; r 0177 5 complex; r 0177 6 complex; r 0177 7 complex; r 0177 8 complex; r 0177 9 complex; r 0178 fwd complex; r 0178 rvs complex; r 0179 1 complex; r 0179 2 complex; r 0180 1 complex; r 0180 2 complex; r 0181 1 complex; r 0181 2 complex; r 0182 fwd complex; r 0182 rvs complex; r 0183 1 fwd complex; r 0183 1 rvs complex; r 0183 2 fwd complex; r 0183 2 rvs complex; r 0184 fwd complex; r 0184 rvs complex; r 0185 1 complex; r 0185 2 complex; r 0186 1 complex; r 0186 2 complex; r 0187 1 complex; r 0187 2 complex; r 0188 1 complex; r 0188 2 complex.

Boundary reactions, cytoplasm, leaves the system: r 0189 1 complex; r 0189 2 complex; r 0190 1 complex; r 0190 2 complex; r 0191 1 complex; r 0191 2 complex; r 0192 1 fwd complex; r 0192 1 rvs complex; r 0192 2 fwd complex; r 0192 2 rvs complex; r 0192 3 fwd complex; r 0192 3 rvs complex; r 0193 1 fwd complex; r 0193 1 rvs complex; r 0193 2 fwd complex; r 0193 2 rvs complex; r 0194 complex; r 0195 complex; r 0197 complex; r 0198 complex; r 0199 complex; r 0200 fwd complex; r 0200 rvs complex; r 0201 fwd complex; r 0201 rvs complex; r 0202 fwd complex; r 0202 rvs complex; r 0203 fwd complex; r 0203 rvs complex; r 0204 fwd complex; r 0204 rvs complex; r 0205 fwd complex; r 0205 rvs complex; r 0206 1 fwd complex; r 0206 1 rvs complex; r 0206 2 fwd complex; r 0206 2 rvs complex; r 0207 1 fwd complex; r 0207 1 rvs complex; r 0207 2 fwd complex; r 0207 2 rvs complex; r 0208 fwd complex; r 0208 rvs complex; r 0209 fwd complex; r 0209 rvs complex; r 0210 fwd complex; r 0210 rvs complex; r 0211 fwd complex; r 0211 rvs complex; r 0212 1 fwd complex; r 0212 1 rvs complex; r 0212 2 fwd complex; r 0212 2 rvs complex; r 0213 fwd complex; r 0213 rvs complex; r 0214 1 fwd complex; r 0214 1 rvs complex; r 0214 2 fwd complex; r 0214 2 rvs complex; r 0215 1 fwd complex; r 0215 1 rvs complex; r 0215 2 fwd complex; r 0215 2 rvs complex; r 0216 1 fwd complex; r 0216 1 rvs complex; r 0216 2 fwd complex; r 0216 2 rvs complex; r 0217 1 fwd complex; r 0217 1 rvs complex; r 0217 2 fwd complex; r 0217 2 rvs complex; r 0218 1 fwd complex; r 0218 1 rvs complex; r 0218 2 fwd complex; r 0218 2 rvs complex; r 0219 1 fwd complex; r 0219 1 rvs complex; r 0219 2 fwd complex; r 0219 2 rvs complex; r 0220 1 fwd complex; r 0220 1 rvs complex; r 0220 2 fwd complex; r 0220 2 rvs complex; r 0221 1 fwd complex; r 0221 1 rvs complex; r 0221 2 fwd complex; r 0221 2 rvs complex; r 0222 1 fwd complex; r 0222 1 rvs complex; r 0222 2 fwd complex; r 0222 2 rvs complex; r 0223 1 fwd complex; r 0223 1 rvs complex; r 0223 2 fwd complex; r 0223 2 rvs complex; r 0224 1 fwd complex; r 0224 1 rvs complex; r 0224 2 fwd complex; r 0224 2 rvs complex; r 0225 1 fwd complex; r 0225 1 rvs complex; r 0225 2 fwd complex; r 0225 2 rvs complex; r 0226 1 fwd complex; r 0226 1 rvs complex; r 0226 2 fwd complex; r 0226 2 rvs complex; r 0227 fwd complex; r 0227 rvs complex; r 0228 fwd complex; r 0228 rvs complex; r 0229 1 complex; r 0229 2 complex; r 0229 3 complex; r 0230 1 complex; r 0230 2 complex; r 0230 3 complex; r 0231 1 fwd complex; r 0231 1 rvs complex; r 0231 2 fwd complex; r 0231 2 rvs complex; r 0232 1 fwd complex; r 0232 1 rvs complex; r 0232 2 fwd complex; r 0232 2 rvs complex; r 0233 1 fwd complex; r 0233 1 rvs complex; r 0233 2 fwd complex; r 0233 2 rvs complex; r 0234 1 fwd complex; r 0234 1 rvs complex; r 0234 2 fwd complex; r 0234 2 rvs complex; r 0235 1 fwd complex; r 0235 1 rvs complex; r 0235 2 fwd complex; r 0235 2 rvs complex; r 0236 fwd complex; r 0236 rvs complex; r 0237 fwd complex; r 0237 rvs complex; r 0238 1 complex; r 0238 2 complex; r 0238 3 complex; r 0239 1 fwd complex; r 0239 1 rvs complex; r 0239 2 fwd complex; r 0239 2 rvs complex; r 0240 1 fwd complex; r 0240 1 rvs complex.

Boundary reactions, cytoplasm, leaves the system: r 0240 2 fwd complex; r 0240 2 rvs complex; r 0241 fwd complex; r 0241 rvs complex; r 0242 fwd complex; r 0242 rvs complex; r 0243 1 complex; r 0243 2 complex; r 0243 3 complex; r 0244 1 fwd complex; r 0244 1 rvs complex; r 0244 2 fwd complex; r 0244 2 rvs complex; r 0245 1 fwd complex; r 0245 1 rvs complex; r 0245 2 fwd complex; r 0245 2 rvs complex; r 0246 fwd complex; r 0246 rvs complex; r 0247 fwd complex; r 0247 rvs complex; r 0248 1 complex; r 0248 2 complex; r 0248 3 complex; r 0249 1 fwd complex; r 0249 1 rvs complex; r 0249 2 fwd complex; r 0249 2 rvs complex; r 0250 1 fwd complex; r 0250 1 rvs complex; r 0250 2 fwd complex; r 0250 2 rvs complex; r 0251 1 fwd complex; r 0251 1 rvs complex; r 0251 2 fwd complex; r 0251 2 rvs complex; r 0252 1 fwd complex; r 0252 1 rvs complex; r 0252 2 fwd complex; r 0252 2 rvs complex; r 0253 fwd complex; r 0253 rvs complex; r 0254 fwd complex; r 0254 rvs complex; r 0255 1 complex; r 0255 2 complex; r 0255 3 complex; r 0256 1 fwd complex; r 0256 1 rvs complex; r 0256 2 fwd complex; r 0256 2 rvs complex; r 0257 1 fwd complex; r 0257 1 rvs complex; r 0257 2 fwd complex; r 0257 2 rvs complex; r 0258 fwd complex; r 0258 rvs complex; r 0259 fwd complex; r 0259 rvs complex; r 0260 1 complex; r 0260 2 complex; r 0261 complex; r 0263 complex; r 0264 complex; r 0265 complex; r 0266 fwd complex; r 0266 rvs complex; r 0268 complex; r 0269 complex; r 0270 complex; r 0271 complex; r 0272 fwd complex; r 0272 rvs complex; r 0273 fwd complex; r 0273 rvs complex; r 0274 fwd complex; r 0274 rvs complex; r 0275 complex; r 0276 fwd complex; r 0276 rvs complex; r 0277 fwd complex; r 0277 rvs complex; r 0278 fwd complex; r 0278 rvs complex; r 0279 fwd complex; r 0279 rvs complex; r 0280 1 fwd complex; r 0280 1 rvs complex; r 0280 2 fwd complex; r 0280 2 rvs complex; r 0281 1 fwd complex; r 0281 1 rvs complex; r 0281 2 fwd complex; r 0281 2 rvs complex; r 0282 fwd complex; r 0282 rvs complex; r 0283 fwd complex; r 0283 rvs complex; r 0284 1 fwd complex; r 0284 1 rvs complex; r 0284 2 fwd complex; r 0284 2 rvs complex; r 0285 fwd complex; r 0285 rvs complex; r 0286 fwd complex; r 0286 rvs complex; r 0287 1 fwd complex; r 0287 1 rvs complex; r 0287 2 fwd complex; r 0287 2 rvs complex; r 0288 1 fwd complex; r 0288 1 rvs complex; r 0288 2 fwd complex; r 0288 2 rvs complex; r 0289 1 fwd complex; r 0289 1 rvs complex; r 0289 2 fwd complex; r 0289 2 rvs complex; r 0290 1 fwd complex; r 0290 1 rvs complex; r 0290 2 fwd complex; r 0290 2 rvs complex; r 0291 fwd complex; r 0291 rvs complex; r 0292 fwd complex; r 0292 rvs complex; r 0293 1 fwd complex; r 0293 1 rvs complex; r 0293 2 fwd complex; r 0293 2 rvs complex; r 0294 1 fwd complex; r 0294 1 rvs complex; r 0294 2 fwd complex; r 0294 2 rvs complex; r 0295 fwd complex; r 0295 rvs complex; r 0296 fwd complex; r 0296 rvs complex; r 0297 1 fwd complex; r 0297 1 rvs complex; r 0297 2 fwd complex; r 0297 2 rvs complex; r 0298 1 fwd complex; r 0298 1 rvs complex; r 0298 2 fwd complex; r 0298 2 rvs complex; r 0299 fwd complex; r 0299 rvs complex; r 0300 fwd complex; r 0300 rvs complex.

Boundary reactions, cytoplasm, leaves the system: r 0301 fwd complex; r 0301 rvs complex; r 0302 fwd complex; r 0302 rvs complex; r 0303 fwd complex; r 0303 rvs complex; r 0304 fwd complex; r 0304 rvs complex; r 0305 fwd complex; r 0305 rvs complex; r 0306 fwd complex; r 0306 rvs complex; r 0307 fwd complex; r 0307 rvs complex; r 0308 fwd complex; r 0308 rvs complex; r 0309 fwd complex; r 0309 rvs complex; r 0310 fwd complex; r 0310 rvs complex; r 0311 complex; r 0312 complex; r 0313 complex; r 0314 complex; r 0315 complex; r 0316 complex; r 0317 complex; r 0318 complex; r 0319 complex; r 0320 complex; r 0321 complex; r 0322 complex; r 0323 complex; r 0324 complex; r 0325 complex; r 0326 complex; r 0327 complex; r 0329 complex; r 0330 complex; r 0331 1 fwd complex; r 0331 1 rvs complex; r 0331 2 fwd complex; r 0331 2 rvs complex; r 0332 fwd complex; r 0332 rvs complex; r 0333 complex; r 0334 complex; r 0335 1 fwd complex; r 0335 1 rvs complex; r 0335 2 fwd complex; r 0335 2 rvs complex; r 0336 1 fwd complex; r 0336 1 rvs complex; r 0336 2 fwd complex; r 0336 2 rvs complex; r 0336 3 fwd complex; r 0336 3 rvs complex; r 0336 4 fwd complex; r 0336 4 rvs complex; r 0337 complex; r 0338 complex; r 0339 complex; r 0340 complex; r 0341 complex; r 0342 1 complex; r 0342 2 complex; r 0343 complex; r 0344 1 fwd complex; r 0344 1 rvs complex; r 0344 2 fwd complex; r 0344 2 rvs complex; r 0345 1 complex; r 0345 2 complex; r 0345 3 complex; r 0345 4 complex; r 0345 5 complex; r 0345 6 complex; r 0346 complex; r 0347 complex; r 0348 1 complex; r 0348 2 complex; r 0348 3 complex; r 0349 1 complex; r 0349 2 complex; r 0349 3 complex; r 0349 4 complex; r 0349 5 complex; r 0349 6 complex; r 0349 7 complex; r 0349 8 complex; r 0350 complex; r 0351 1 complex; r 0351 2 complex; r 0351 3 complex; r 0351 4 complex; r 0351 5 complex; r 0351 6 complex; r 0351 7 complex; r 0351 8 complex; r 0352 complex; r 0353 fwd complex; r 0353 rvs complex; r 0354 fwd complex; r 0354 rvs complex; r 0355 complex; r 0356 complex; r 0357 1 complex; r 0357 2 complex; r 0358 complex; r 0359 1 complex; r 0359 2 complex; r 0360 complex; r 0361 1 complex; r 0361 2 complex; r 0362 complex; r 0363 complex; r 0364 complex; r 0365 1 fwd complex; r 0365 1 rvs complex; r 0365 2 fwd complex; r 0365 2 rvs complex; r 0366 complex; r 0367 complex; r 0368 complex; r 0369 complex; r 0370 complex; r 0371 complex; r 0372 complex; r 0373 1 complex; r 0373 2 complex; r 0374 1 complex; r 0374 2 complex; r 0375 1 complex; r 0375 2 complex; r 0376 complex; r 0377 1 complex; r 0377 2 complex; r 0377 3 complex; r 0378 complex; r 0379 1 complex; r 0379 2 complex; r 0379 3 complex; r 0380 1 complex; r 0380 2 complex; r 0380 3 complex; r 0381 complex; r 0382 1 complex; r 0382 2 complex; r 0383 fwd complex; r 0383 rvs complex.

Boundary reactions, cytoplasm, leaves the system: r 0384 1 fwd complex; r 0384 1 rvs complex; r 0384 2 fwd complex; r 0384 2 rvs complex; r 0385 1 fwd complex; r 0385 1 rvs complex; r 0385 2 fwd complex; r 0385 2 rvs complex; r 0386 fwd complex; r 0386 rvs complex; r 0387 complex; r 0388 complex; r 0389 fwd complex; r 0389 rvs complex; r 0390 fwd complex; r 0390 rvs complex; r 0391 fwd complex; r 0391 rvs complex; r 0392 fwd complex; r 0392 rvs complex; r 0393 1 complex; r 0393 2 complex; r 0394 complex; r 0395 complex; r 0396 complex; r 0397 complex; r 0398 complex; r 0399 complex; r 0400 1 complex; r 0400 2 complex; r 0401 complex; r 0402 1 complex; r 0402 2 complex; r 0403 complex; r 0404 1 complex; r 0404 2 complex; r 0404 3 complex; r 0404 4 complex; r 0405 1 complex; r 0405 2 complex; r 0405 3 complex; r 0406 1 complex; r 0406 2 complex; r 0406 3 complex; r 0407 complex; r 0408 complex; r 0409 complex; r 0410 complex; r 0411 complex; r 0412 fwd complex; r 0412 rvs complex; r 0413 fwd complex; r 0413 rvs complex; r 0414 1 complex; r 0414 2 complex; r 0415 1 complex; r 0415 2 complex; r 0416 fwd complex; r 0416 rvs complex; r 0417 1 fwd complex; r 0417 1 rvs complex; r 0417 2 fwd complex; r 0417 2 rvs complex; r 0418 fwd complex; r 0418 rvs complex; r 0419 1 fwd complex; r 0419 1 rvs complex; r 0419 2 fwd complex; r 0419 2 rvs complex; r 0420 fwd complex; r 0420 rvs complex; r 0421 1 fwd complex; r 0421 1 rvs complex; r 0421 2 fwd complex; r 0421 2 rvs complex; r 0422 complex; r 0423 1 complex; r 0423 2 complex; r 0424 1 complex; r 0424 2 complex; r 0424 3 complex; r 0425 complex; r 0426 complex; r 0427 fwd complex; r 0427 rvs complex; r 0428 fwd complex; r 0428 rvs complex; r 0429 fwd complex; r 0429 rvs complex; r 0430 fwd complex; r 0430 rvs complex; r 0431 fwd complex; r 0431 rvs complex; r 0432 complex; r 0433 fwd complex; r 0433 rvs complex; r 0434 fwd complex; r 0434 rvs complex; r 0435 fwd complex; r 0435 rvs complex; r 0436 fwd complex; r 0436 rvs complex; r 0437 fwd complex; r 0437 rvs complex; r 0438 fwd complex; r 0438 rvs complex; r 0440 1 complex; r 0440 2 complex; r 0440 3 complex; r 0440 4 complex; r 0440 5 complex; r 0440 6 complex; r 0440 7 complex; r 0441 1 complex; r 0441 2 complex; r 0442 complex; r 0443 complex; r 0444 complex; r 0445 complex; r 0446 1 complex; r 0446 2 complex; r 0447 complex; r 0448 1 complex; r 0448 2 complex; r 0449 1 complex; r 0449 2 complex; r 0450 1 complex; r 0450 2 complex; r 0450 3 complex; r 0451 1 complex; r 0451 2 complex; r 0452 1 complex; r 0452 2 complex; r 0453 fwd complex; r 0453 rvs complex; r 0454 complex; r 0455 1 complex; r 0455 2 complex; r 0455 3 complex; r 0455 4 complex; r 0455 5 complex; r 0455 6 complex; r 0455 7 complex; r 0455 8 complex; r 0455 9 complex; r 0456 1 complex; r 0456 2 complex; r 0456 3 complex; r 0457 complex; r 0458 complex.

Boundary reactions, cytoplasm, leaves the system: r 0459 complex; r 0460 complex; r 0461 complex; r 0462 complex; r 0463 complex; r 0464 1 complex; r 0464 2 complex; r 0464 3 complex; r 0465 1 complex; r 0465 2 complex; r 0466 complex; r 0467 complex; r 0468 complex; r 0469 1 complex; r 0469 2 complex; r 0470 fwd complex; r 0470 rvs complex; r 0471 fwd complex; r 0471 rvs complex; r 0472 1 complex; r 0472 2 complex; r 0473 complex; r 0474 1 complex; r 0474 2 complex; r 0475 1 complex; r 0475 2 complex; r 0475 3 complex; r 0476 complex; r 0477 complex; r 0478 1 complex; r 0478 2 complex; r 0479 complex; r 0480 1 fwd complex; r 0480 1 rvs complex; r 0480 2 fwd complex; r 0480 2 rvs complex; r 0480 3 fwd complex; r 0480 3 rvs complex; r 0481 1 complex; r 0481 2 complex; r 0482 fwd complex; r 0482 rvs complex; r 0483 complex; r 0484 complex; r 0485 1 complex; r 0485 2 complex; r 0485 3 complex; r 0486 fwd complex; r 0486 rvs complex; r 0487 1 complex; r 0487 2 complex; r 0488 complex; r 0489 complex; r 0490 complex; r 0491 1 complex; r 0491 2 complex; r 0492 complex; r 0493 1 complex; r 0493 2 complex; r 0494 complex; r 0495 complex; r 0496 complex; r 0497 fwd complex; r 0497 rvs complex; r 0498 1 complex; r 0498 2 complex; r 0499 complex; r 0500 1 complex; r 0500 2 complex; r 0501 1 complex; r 0501 2 complex; r 0501 3 complex; r 0502 complex; r 0503 complex; r 0504 1 complex; r 0504 2 complex; r 0504 3 complex; r 0505 complex; r 0506 complex; r 0507 complex; r 0508 1 complex; r 0508 2 complex; r 0509 complex; r 0510 complex; r 0511 fwd complex; r 0511 rvs complex; r 0512 complex; r 0513 complex; r 0514 fwd complex; r 0514 rvs complex; r 0515 fwd complex; r 0515 rvs complex; r 0516 complex; r 0517 complex; r 0518 1 complex; r 0518 2 complex; r 0519 fwd complex; r 0519 rvs complex; r 0520 fwd complex; r 0520 rvs complex; r 0521 complex; r 0522 complex; r 0523 complex; r 0524 complex; r 0525 1 complex; r 0525 2 complex; r 0526 1 complex; r 0526 2 complex; r 0527 complex; r 0528 1 complex; r 0528 2 complex; r 0529 1 complex; r 0529 2 complex; r 0530 complex; r 0531 complex; r 0532 complex; r 0533 1 complex; r 0533 2 complex; r 0534 1 complex; r 0534 2 complex; r 0535 1 complex; r 0535 2 complex; r 0535 3 complex; r 0536 1 complex; r 0536 2 complex; r 0537 1 complex; r 0537 2 complex; r 0538 1 complex; r 0538 2 complex; r 0539 complex; r 0540 complex; r 0541 1 complex; r 0541 2 complex; r 0542 1 complex; r 0542 2 complex; r 0543 1 complex; r 0543 2 complex; r 0544 complex; r 0545 complex; r 0546 1 complex; r 0546 2 complex; r 0546 3 complex; r 0547 1 complex; r 0547 2 complex; r 0548 1 complex; r 0548 2 complex; r 0549 1 complex; r 0549 2 complex; r 0550 complex; r 0551 1 complex.

Boundary reactions, cytoplasm, leaves the system: r 0551 2 complex; r 0552 fwd complex; r 0552 rvs complex; r 0553 complex; r 0554 1 fwd complex; r 0554 1 rvs complex; r 0554 2 fwd complex; r 0554 2 rvs complex; r 0555 1 fwd complex; r 0555 1 rvs complex; r 0555 2 fwd complex; r 0555 2 rvs complex; r 0556 complex; r 0557 1 complex; r 0557 2 complex; r 0558 1 fwd complex; r 0558 1 rvs complex; r 0558 2 fwd complex; r 0558 2 rvs complex; r 0558 3 fwd complex; r 0558 3 rvs complex; r 0558 4 fwd complex; r 0558 4 rvs complex; r 0559 1 complex; r 0559 2 complex; r 0560 complex; r 0561 complex; r 0562 fwd complex; r 0562 rvs complex; r 0563 1 complex; r 0563 2 complex; r 0563 3 complex; r 0564 1 complex; r 0564 2 complex; r 0565 complex; r 0566 complex; r 0567 complex; r 0568 complex; r 0569 complex; r 0570 1 complex; r 0570 2 complex; r 0571 1 complex; r 0571 2 complex; r 0572 complex; r 0573 complex; r 0574 complex; r 0575 1 complex; r 0575 2 complex; r 0576 fwd complex; r 0576 rvs complex; r 0577 1 complex; r 0577 2 complex; r 0578 1 complex; r 0578 2 complex; r 0579 1 complex; r 0579 2 complex; r 0580 1 complex; r 0580 2 complex; r 0581 complex; r 0582 complex; r 0583 fwd complex; r 0583 rvs complex; r 0584 fwd complex; r 0584 rvs complex; r 0585 complex; r 0586 1 complex; r 0586 2 complex; r 0587 complex; r 0588 complex; r 0589 1 complex; r 0589 2 complex; r 0589 3 complex; r 0589 4 complex; r 0589 5 complex; r 0590 complex; r 0591 1 fwd complex; r 0591 1 rvs complex; r 0591 2 fwd complex; r 0591 2 rvs complex; r 0592 1 fwd complex; r 0592 1 rvs complex; r 0592 2 fwd complex; r 0592 2 rvs complex; r 0593 fwd complex; r 0593 rvs complex; r 0594 1 complex; r 0594 2 complex; r 0595 complex; r 0596 1 complex; r 0596 2 complex; r 0597 complex; r 0598 complex; r 0599 1 complex; r 0599 2 complex; r 0600 1 complex; r 0600 2 complex; r 0601 1 complex; r 0601 2 complex; r 0602 1 complex; r 0602 2 complex; r 0603 complex; r 0604 complex; r 0605 1 fwd complex; r 0605 1 rvs complex; r 0605 2 fwd complex; r 0605 2 rvs complex; r 0605 3 fwd complex; r 0605 3 rvs complex; r 0606 complex; r 0607 complex; r 0608 complex; r 0609 1 fwd complex; r 0609 1 rvs complex; r 0609 2 fwd complex; r 0609 2 rvs complex; r 0609 3 fwd complex; r 0609 3 rvs complex; r 0610 1 complex; r 0610 2 complex; r 0610 3 complex; r 0611 complex; r 0612 complex; r 0613 complex; r 0614 1 fwd complex; r 0614 1 rvs complex; r 0614 2 fwd complex; r 0614 2 rvs complex; r 0615 complex; r 0616 1 fwd complex; r 0616 1 rvs complex; r 0616 2 fwd complex; r 0616 2 rvs complex; r 0617 1 fwd complex; r 0617 1 rvs complex; r 0617 2 fwd complex; r 0617 2 rvs complex; r 0618 complex; r 0619 complex; r 0620 1 complex; r 0620 2 complex; r 0621 complex; r 0622 fwd complex; r 0622 rvs complex; r 0623 fwd complex; r 0623 rvs complex; r 0624 fwd complex; r 0624 rvs complex; r 0625 complex; r 0626 complex; r 0627 complex.

Boundary reactions, cytoplasm, leaves the system: r 0628 fwd complex; r 0628 rvs complex; r 0629 fwd complex; r 0629 rvs complex; r 0630 fwd complex; r 0630 rvs complex; r 0631 fwd complex; r 0631 rvs complex; r 0632 complex; r 0633 complex; r 0634 complex; r 0635 complex; r 0636 complex; r 0637 complex; r 0638 complex; r 0639 1 fwd complex; r 0639 1 rvs complex; r 0639 2 fwd complex; r 0639 2 rvs complex; r 0640 1 fwd complex; r 0640 1 rvs complex; r 0640 2 fwd complex; r 0640 2 rvs complex; r 0640 3 fwd complex; r 0640 3 rvs complex; r 0640 4 fwd complex; r 0640 4 rvs complex; r 0640 5 fwd complex; r 0640 5 rvs complex; r 0640 6 fwd complex; r 0640 6 rvs complex; r 0640 7 fwd complex; r 0640 7 rvs complex; r 0641 1 fwd complex; r 0641 1 rvs complex; r 0641 2 fwd complex; r 0641 2 rvs complex; r 0641 3 fwd complex; r 0641 3 rvs complex; r 0641 4 fwd complex; r 0641 4 rvs complex; r 0641 5 fwd complex; r 0641 5 rvs complex; r 0641 6 fwd complex; r 0641 6 rvs complex; r 0641 7 fwd complex; r 0641 7 rvs complex; r 0642 complex; r 0643 1 fwd complex; r 0643 1 rvs complex; r 0643 2 fwd complex; r 0643 2 rvs complex; r 0644 complex; r 0645 complex; r 0646 complex; r 0648 complex; r 0649 1 fwd complex; r 0649 1 rvs complex; r 0649 2 fwd complex; r 0649 2 rvs complex; r 0649 3 fwd complex; r 0649 3 rvs complex; r 0650 1 fwd complex; r 0650 1 rvs complex; r 0650 2 fwd complex; r 0650 2 rvs complex; r 0651 1 fwd complex; r 0651 1 rvs complex; r 0651 2 fwd complex; r 0651 2 rvs complex; r 0652 1 complex; r 0652 2 complex; r 0652 3 complex; r 0653 complex; r 0654 complex; r 0655 complex; r 0656 complex; r 0657 complex; r 0658 1 complex; r 0658 2 complex; r 0659 1 complex; r 0659 2 complex; r 0660 fwd complex; r 0660 rvs complex; r 0661 1 complex; r 0661 2 complex; r 0661 3 complex; r 0662 1 fwd complex; r 0662 1 rvs complex; r 0662 2 fwd complex; r 0662 2 rvs complex; r 0663 1 complex; r 0663 2 complex; r 0664 1 complex; r 0664 2 complex; r 0665 complex; r 0666 complex; r 0667 complex; r 0668 fwd complex; r 0668 rvs complex; r 0669 1 complex; r 0669 2 complex; r 0669 3 complex; r 0670 fwd complex; r 0670 rvs complex; r 0671 fwd complex; r 0671 rvs complex; r 0672 fwd complex; r 0672 rvs complex; r 0673 fwd complex; r 0673 rvs complex; r 0674 fwd complex; r 0674 rvs complex; r 0675 fwd complex; r 0675 rvs complex; r 0676 1 fwd complex; r 0676 1 rvs complex; r 0676 2 fwd complex; r 0676 2 rvs complex; r 0677 1 fwd complex; r 0677 1 rvs complex; r 0677 2 fwd complex; r 0677 2 rvs complex; r 0678 fwd complex; r 0678 rvs complex; r 0679 fwd complex; r 0679 rvs complex; r 0680 fwd complex; r 0680 rvs complex; r 0681 fwd complex; r 0681 rvs complex; r 0682 fwd complex; r 0682 rvs complex; r 0683 fwd complex; r 0683 rvs complex; r 0684 fwd complex; r 0684 rvs complex; r 0685 fwd complex; r 0685 rvs complex; r 0686 fwd complex; r 0686 rvs complex; r 0687 fwd complex; r 0687 rvs complex; r 0688 1 fwd complex; r 0688 1 rvs complex; r 0688 2 fwd complex; r 0688 2 rvs complex; r 0689 fwd complex; r 0689 rvs complex; r 0690 fwd complex.

Boundary reactions, cytoplasm, leaves the system: r 0690 rvs complex; r 0691 1 fwd complex; r 0691 1 rvs complex; r 0691 2 fwd complex; r 0691 2 rvs complex; r 0692 complex; r 0693 1 fwd complex; r 0693 1 rvs complex; r 0693 2 fwd complex; r 0693 2 rvs complex; r 0694 complex; r 0695 complex; r 0696 complex; r 0697 complex; r 0698 1 complex; r 0698 2 complex; r 0699 1 complex; r 0699 2 complex; r 0700 complex; r 0701 1 complex; r 0701 2 complex; r 0702 1 complex; r 0702 2 complex; r 0703 fwd complex; r 0703 rvs complex; r 0704 fwd complex; r 0704 rvs complex; r 0705 fwd complex; r 0705 rvs complex; r 0706 fwd complex; r 0706 rvs complex; r 0707 complex; r 0708 fwd complex; r 0708 rvs complex; r 0709 fwd complex; r 0709 rvs complex; r 0710 complex; r 0711 fwd complex; r 0711 rvs complex; r 0712 complex; r 0713 complex; r 0714 1 complex; r 0714 2 complex; r 0715 1 complex; r 0715 2 complex; r 0716 fwd complex; r 0716 rvs complex; r 0717 fwd complex; r 0717 rvs complex; r 0718 fwd complex; r 0718 rvs complex; r 0719 complex; r 0720 fwd complex; r 0720 rvs complex; r 0721 fwd complex; r 0721 rvs complex; r 0722 complex; r 0723 fwd complex; r 0723 rvs complex; r 0724 complex; r 0725 fwd complex; r 0725 rvs complex; r 0726 fwd complex; r 0726 rvs complex; r 0727 fwd complex; r 0727 rvs complex; r 0728 complex; r 0729 1 fwd complex; r 0729 1 rvs complex; r 0729 2 fwd complex; r 0729 2 rvs complex; r 0729 3 fwd complex; r 0729 3 rvs complex; r 0729 4 fwd complex; r 0729 4 rvs complex; r 0729 5 fwd complex; r 0729 5 rvs complex; r 0729 6 fwd complex; r 0729 6 rvs complex; r 0729 7 fwd complex; r 0729 7 rvs complex; r 0730 1 fwd complex; r 0730 1 rvs complex; r 0730 2 fwd complex; r 0730 2 rvs complex; r 0730 3 fwd complex; r 0730 3 rvs complex; r 0730 4 fwd complex; r 0730 4 rvs complex; r 0730 5 fwd complex; r 0730 5 rvs complex; r 0730 6 fwd complex; r 0730 6 rvs complex; r 0730 7 fwd complex; r 0730 7 rvs complex; r 0731 1 complex; r 0731 2 complex; r 0731 3 complex; r 0731 4 complex; r 0732 1 fwd complex; r 0732 1 rvs complex; r 0732 2 fwd complex; r 0732 2 rvs complex; r 0733 fwd complex; r 0733 rvs complex; r 0734 fwd complex; r 0734 rvs complex; r 0735 complex; r 0736 complex; r 0737 complex; r 0738 1 complex; r 0738 2 complex; r 0739 complex; r 0740 complex; r 0741 complex; r 0742 complex; r 0743 complex; r 0744 1 complex; r 0744 2 complex; r 0745 fwd complex; r 0745 rvs complex; r 0746 fwd complex; r 0746 rvs complex; r 0747 complex; r 0748 complex; r 0749 complex; r 0750 1 fwd complex; r 0750 1 rvs complex; r 0750 2 fwd complex; r 0750 2 rvs complex; r 0750 3 fwd complex; r 0750 3 rvs complex; r 0750 4 fwd complex; r 0750 4 rvs complex; r 0750 5 fwd complex; r 0750 5 rvs complex; r 0751 complex; r 0752 1 complex; r 0752 2 complex; r 0752 3 complex; r 0753 1 complex; r 0753 2 complex; r 0753 3 complex; r 0753 4 complex; r 0754 complex; r 0756 complex; r 0757 fwd complex; r 0757 rvs complex; r 0758 fwd complex; r 0758 rvs complex.